1950508.0 (lanl/friendlyNets): Pyruvate metabolism
Organism: Bacteroidales bacterium UBA3742
7 reactions and 9 genes.
The model file names no subsystems; reactions are grouped by the subsystem or pathway that their identifiers have in BiGG, VMH, KEGG or MetaCyc, so a group may be only a fragment of its pathway.

1. phosphate:oxaloacetate carboxy-lyase (adding phosphate;phosphoenolpyruvate-forming) (rxn00251_c0), EC 4.1.1.31
   Phosphate + Oxaloacetate + H+ <=> H2O + CO2 + Phosphoenolpyruvate  (cytosol)
   Genes: MDA3823635.1

2. (R)-Lactate:NAD+ oxidoreductase (rxn00500_c0), EC 1.1.1.28
   D-Lactate + NAD <=> NADH + Pyruvate + H+  (cytosol)
   Genes: MDA3821130.1

3. (S)-Lactate:ferricytochrome-c 2-oxidoreductase (rxn00145_c0), EC 1.1.2.3
   2 Cytochrome c3+ + L-Lactate <=> 2 Cytochrome c2+ + Pyruvate + 2 H+  (cytosol)
   Genes: MDA3822719.1

4. ATP:pyruvate,phosphate phosphotransferase (rxn00151_c0), EC 2.7.9.1
   ATP + Phosphate + Pyruvate => PPi + AMP + Phosphoenolpyruvate + 2 H+  (cytosol)
   Genes: MDA3822862.1 or MDA3823841.1

5. (S)-lactaldehyde:NAD+ oxidoreductase (rxn01053_c0), EC 1.2.1.-, 1.2.1.21, 1.2.1.22
   L-Lactaldehyde + H2O + NAD <=> NADH + 2 H+ + L-Lactate  (cytosol)
   Genes: MDA3821123.1

6. (S)-Malate:NADP+ oxidoreductase(oxaloacetate-decarboxylating) (rxn00161_c0), EC 1.1.1.40
   NADP + L-Malate => NADPH + CO2 + Pyruvate  (cytosol)
   Genes: MDA3822297.1

7. Acetyl-CoA:formate C-acetyltransferase (rxn00157_c0), EC 2.3.1.54
   Acetyl-CoA + Formate => CoA + Pyruvate  (cytosol)
   Genes: MDA3822853.1 or MDA3822154.1

Genes: MDA3823635.1, MDA3821130.1, MDA3822719.1, MDA3821123.1, MDA3822862.1, MDA3823841.1, MDA3822297.1, MDA3822853.1, MDA3822154.1